Streptomyces albus (jmcamza/biotech-strains-gems): Lipids
Organism: Streptomyces albus
16 reactions and 10 genes.
The model file names no subsystems; reactions are grouped by the subsystem or pathway that their identifiers have in BiGG, VMH, KEGG or MetaCyc, so a group may be only a fragment of its pathway.

1. Acetyl CoA C acyltransferase  decanoyl CoA (ACACT5r_1), EC 2.3.1.16
   Acetyl-CoA + Decanoyl CoA <-> 3-Oxododecanoyl-CoA + CoA  (cytosol)
   Genes: WP_040249496.1

2. Acetyl CoA C acyltransferase  dodecanoyl CoA (ACACT6r_1)
   Acetyl-CoA + Dodecanoyl CoA n C120CoA <-> 3-Oxotetradecanoyl-CoA + CoA  (cytosol)
   Genes: WP_040249496.1

3. Acyl CoA dehydrogenase  2 methylbutnoyl CoA (ACOAD20), EC 1.3.99.2
   O2 + 2 2-Methylbutanoyl-CoA -> 2 H2O + 2 Trans-2-Methylbut-2-enoyl-CoA  (cytosol)
   Genes: WP_040256716.1

4. Acyl CoA dehydrogenase  decanoyl CoA (ACOAD4_1), EC 1.1.1, 1.3.99.3
   NAD+ + Decanoyl CoA <-> Trans-Dec-2-enoyl-CoA + H+ + NADH  (cytosol)
   Genes: WP_040249456.1 or WP_040254885.1

5. Acyl CoA dehydrogenase  dodecanoyl CoA (ACOAD5_1)
   NAD+ + Dodecanoyl CoA n C120CoA <-> H+ + NADH + Trans Dodec 2 enoyl CoA  (cytosol)
   Genes: WP_040249456.1 or WP_040254885.1

6. Fatty acid  CoA ligase  Iso C140 (FACOAL140_ISO)
   ATP + CoA + Fatty acid (Iso-C14:0) -> AMP + Diphosphate + Iso C140 CoA  (cytosol)
   Genes: WP_040246368.1 or WP_040254894.1 or WP_078845438.1

7. 1 acylglycerol 3 phosphate O acyltransferase (AGPATr_BS)
   0.1 Palmitoyl-CoA (n-C16:0CoA) + 0.03 Tetradecanoyl-CoA (n-C14:0CoA) + 0.01 1 Acyl sn glycerol 3 phsophate + 0.07 Iso C170 CoA + 0.17 Anteiso C170 CoA + 0.01 Iso C140 CoA + 0.2 Iso C150 CoA + 0.34 Anteiso C150 CoA + 0.05 Iso C160 CoA + 0.03 Stearyl CoA n C180CoA <-> CoA + 0.01 1 2 diacyl sn glycerol 3 phosphate  (cytosol)
   Genes: WP_078845267.1

8. Phosphatidic acid phosphatase (PAP_BS)
   H2O + 0.01 1 2 diacyl sn glycerol 3 phosphate -> Phosphate + 0.01 1 2 diacylglycerol  (cytosol)

9. UDP glucosyltransferase  diglucosyl (UGT_BS)
   2 UDPglucose + 0.01 1 2 diacylglycerol -> 2 H+ + 2 UDP + 0.01 Diglucosyl 1 2 diacylglycerol  (cytosol)

10. Glycerol 3 phosphate O acyltransferase (G3POA_BS)
   Glycerol 3-phosphate + 0.1 Palmitoyl-CoA (n-C16:0CoA) + 0.03 Tetradecanoyl-CoA (n-C14:0CoA) + 0.07 Iso C170 CoA + 0.17 Anteiso C170 CoA + 0.01 Iso C140 CoA + 0.2 Iso C150 CoA + 0.34 Anteiso C150 CoA + 0.05 Iso C160 CoA + 0.03 Stearyl CoA n C180CoA -> CoA + 0.01 1 Acyl sn glycerol 3 phsophate  (cytosol)

11. Fatty acid  CoA ligase  anteiso C150 (FACOAL150_anteiso)
   ATP + CoA + Fatty acid (Anteiso-C15:0) -> AMP + Diphosphate + Anteiso C150 CoA  (cytosol)
   Genes: WP_040246368.1 or WP_040254894.1 or WP_078845438.1

12. Fatty acid  CoA ligase  Iso C150 (FACOAL150_ISO)
   ATP + CoA + Fatty acid (Iso-C15:0) -> AMP + Diphosphate + Iso C150 CoA  (cytosol)
   Genes: WP_040246368.1 or WP_040254894.1 or WP_078845438.1

13. Fatty acid  CoA ligase  Iso C160 (FACOAL160_ISO)
   ATP + CoA + Fatty acid (iso-C16:0) -> AMP + Diphosphate + Iso C160 CoA  (cytosol)
   Genes: WP_040246368.1 or WP_040254894.1 or WP_078845438.1

14. Fatty acid  CoA ligase  anteiso C170 (FACOAL170_anteiso)
   ATP + CoA + Fatty acid (Anteiso-C17:0) -> AMP + Diphosphate + Anteiso C170 CoA  (cytosol)
   Genes: WP_040246368.1 or WP_040254894.1 or WP_078845438.1

15. Fatty acid  CoA ligase  Iso C170 (FACOAL170_ISO)
   ATP + CoA + Fatty acid (Iso-C17:0) -> AMP + Diphosphate + Iso C170 CoA  (cytosol)
   Genes: WP_040246368.1 or WP_040254894.1 or WP_078845438.1

16. B-ketoacyl synthetase (n-C14:0) (KAS2), EC 2.3.1.41
   Acetyl-CoA + 17 H+ + 6 Malonyl-CoA + 12 NADPH -> 6 CO2 + 7 CoA + 5 H2O + 12 NADP+ + Tetradecanoate (n-C14:0)  (cytosol)
   Genes: WP_040253200.1 and WP_040253916.1